Generic genome-scale metabolic model of Homo sapiens (QuantitativeBiology/ai-hackathon-humangem): Glycosphingolipid biosynthesis-ganglio series
Organism: Homo sapiens
37 reactions and 25 genes.

1. beta-1,4-N-acetyl-galactosaminyltransferase (LacCer pool), EC 2.4.1.92
   LacCer pool + UDP-N-acetyl-D-galactosamine -> GA2 + H+ + UDP  (cytosol)
   Genes: B4GALNT1

2. beta-1,3-galactosyltransferase (GA2), EC 2.4.1.62
   GA2 + UDP-galactose -> GA1 + H+ + UDP  (cytosol)
   Genes: B3GALT4

3. beta-galactoside alpha-2,3-sialyltransferase (CMP-N-acetylneuraminate), EC 2.4.3.4
   CMP-N-acetylneuraminate + GA1 -> CMP + GM1b + H+  (cytosol)
   Genes: ST3GAL1 or ST3GAL4 or ST3GAL2

4. ST8 alpha-N-acetyl-neuraminide alpha-2,8-sialyltransferase (CMP-N-acetylneuraminate), EC 2.4.99.-
   CMP-N-acetylneuraminate + GM1b -> CMP + GD1c + H+  (cytosol)
   Genes: ST8SIA5

5. ST6 N-acetylgalactosaminide alpha-2,6-sialyltransferase (CMP-N-acetylneuraminate), EC 2.4.99.-, 2.4.3.7
   CMP-N-acetylneuraminate + GM1b -> CMP + GD1a + H+  (cytosol)
   Genes: ST6GALNAC5 or ST6GALNAC4 or ST6GALNAC6 or ST6GALNAC3

6. exo-alpha-sialidase (GD1a), EC 3.2.1.18
   GD1a + H2O -> GM1 + N-acetylneuraminate  (cytosol)
   Genes: NEU2 or NEU3 or NEU4 or NEU1

7. beta-galactosidase (GM1), EC 3.2.1.23
   GM1 + H2O -> galactose + GM2  (cytosol)
   Genes: LCT and GLB1L and GLB1 and TMPPE

8. beta-N-acetylhexosaminidase (GM2), EC 3.2.1.52
   GM2 + H2O -> GM3 + N-acetylgalactosamine  (cytosol)
   Genes: HEXB or HEXD or HEXA

9. exo-alpha-sialidase (GM3), EC 3.2.1.18
   GM3 + H2O -> LacCer pool + N-acetylneuraminate  (cytosol)
   Genes: NEU2 or NEU3 or NEU4 or NEU1

10. ST3 beta-galactoside alpha-2,3-sialyltransferase (CMP-N-acetylneuraminate), EC 2.4.3.9
   CMP-N-acetylneuraminate + LacCer pool -> CMP + GM3 + H+  (cytosol)
   Genes: ST3GAL5

11. beta-1,4-N-acetyl-galactosaminyltransferase (GM3), EC 2.4.1.92
   GM3 + UDP-N-acetyl-D-galactosamine -> GM2 + H+ + UDP  (cytosol)
   Genes: B4GALNT1

12. beta-1,3-galactosyltransferase (GM2), EC 2.4.1.62
   GM2 + UDP-galactose -> GM1 + H+ + UDP  (cytosol)
   Genes: B3GALT4

13. beta-galactoside alpha-2,3-sialyltransferase (CMP-N-acetylneuraminate), EC 2.4.3.4
   CMP-N-acetylneuraminate + GM1 -> CMP + GD1a + H+  (cytosol)
   Genes: ST3GAL1 or ST3GAL4 or ST3GAL2

14. ST8 alpha-N-acetyl-neuraminide alpha-2,8-sialyltransferase (CMP-N-acetylneuraminate), EC 2.4.99.-
   CMP-N-acetylneuraminate + GD1a -> CMP + GT1a + H+  (cytosol)
   Genes: ST8SIA5

15. ST8 alpha-N-acetyl-neuraminide alpha-2,8-sialyltransferase (CMP-N-acetylneuraminate), EC 2.4.3.8
   CMP-N-acetylneuraminate + GT1a -> CMP + GQ1b + H+  (cytosol)
   Genes: ST8SIA1

16. exo-alpha-sialidase (GQ1b), EC 3.2.1.18
   GQ1b + H2O -> GT1b + N-acetylneuraminate  (cytosol)
   Genes: NEU2 or NEU3 or NEU4 or NEU1

17. exo-alpha-sialidase (GT1b), EC 3.2.1.18
   GT1b + H2O -> GD1b + N-acetylneuraminate  (cytosol)
   Genes: NEU2 or NEU3 or NEU4 or NEU1

18. beta-galactoside alpha-2,3-sialyltransferase (CMP-N-acetylneuraminate), EC 2.4.3.4
   CMP-N-acetylneuraminate + GD1b -> CMP + GT1b + H+  (cytosol)
   Genes: ST3GAL1 or ST3GAL4 or ST3GAL2

19. ST8 alpha-N-acetyl-neuraminide alpha-2,8-sialyltransferase (CMP-N-acetylneuraminate), EC 2.4.99.-
   CMP-N-acetylneuraminate + GT1b -> CMP + GQ1b + H+  (cytosol)
   Genes: ST8SIA5

20. ST6 N-acetylgalactosaminide alpha-2,6-sialyltransferase (CMP-N-acetylneuraminate), EC 2.4.99.-
   CMP-N-acetylneuraminate + GT1b -> CMP + GQ1balpha + H+  (cytosol)
   Genes: ST6GALNAC6

21. ST6 N-acetylgalactosaminide alpha-2,6-sialyltransferase (CMP-N-acetylneuraminate), EC 2.4.99.-
   CMP-N-acetylneuraminate + GD1a -> CMP + GT1aalpha + H+  (cytosol)
   Genes: ST6GALNAC6

22. ST8 alpha-N-acetyl-neuraminide alpha-2,8-sialyltransferase (CMP-N-acetylneuraminate), EC 2.4.3.8
   CMP-N-acetylneuraminate + GD1a -> CMP + GT1b + H+  (cytosol)
   Genes: ST8SIA1

23. ST8 alpha-N-acetyl-neuraminide alpha-2,8-sialyltransferase (CMP-N-acetylneuraminate), EC 2.4.3.8
   CMP-N-acetylneuraminate + GM1 -> CMP + GD1b + H+  (cytosol)
   Genes: ST8SIA1

24. exo-alpha-sialidase (GM2), EC 3.2.1.18
   GM2 + H2O -> GA2 + N-acetylneuraminate  (cytosol)
   Genes: NEU2 or NEU3 or NEU4 or NEU1

25. beta-N-acetylhexosaminidase (GA2), EC 3.2.1.52
   GA2 + H2O -> LacCer pool + N-acetylgalactosamine  (cytosol)
   Genes: HEXB or HEXD or HEXA

26. galactose-3-O-sulfotransferase (LacCer pool), EC 2.8.2.11
   LacCer pool + PAPS <-> lactosylceramide sulfate + PAP  (cytosol)
   Genes: GAL3ST1
   Evidence: PMID 1330860, 1330860, 1330860, 1330860

27. lactosylceramide alpha-2,3-sialyltransferase (CMP-N-acetylneuraminate), EC 2.4.3.9
   CMP-N-acetylneuraminate + GA2 -> CMP + GM2 + H+  (cytosol)
   Genes: ST6GALNAC2 or ST3GAL5

28. ST8 alpha-N-acetyl-neuraminide alpha-2,8-sialyltransferase (CMP-N-acetylneuraminate), EC 2.4.3.8
   CMP-N-acetylneuraminate + GM2 -> CMP + GD2 + H+  (cytosol)
   Genes: ST8SIA1

29. beta-1,3-galactosyltransferase (GD2), EC 2.4.1.62
   GD2 + UDP-galactose -> GD1b + H+ + UDP  (cytosol)
   Genes: B3GALT4

30. ST8 alpha-N-acetyl-neuraminide alpha-2,8-sialyltransferase (CMP-N-acetylneuraminate), EC 2.4.3.8
   CMP-N-acetylneuraminate + GM3 -> CMP + GD3 + H+  (cytosol)
   Genes: ST8SIA1

31. beta-1,4-N-acetyl-galactosaminyltransferase (GD3), EC 2.4.1.92
   GD3 + UDP-N-acetyl-D-galactosamine -> GD2 + H+ + UDP  (cytosol)
   Genes: B4GALNT1

32. alpha-N-acetylneuraminate alpha-2,8-sialyltransferase (CMP-N-acetylneuraminate), EC 2.4.3.8, 2.4.99.-
   CMP-N-acetylneuraminate + GD3 -> CMP + GT3 + H+  (cytosol)
   Genes: ST8SIA5 or ST8SIA1

33. beta-1,4-N-acetyl-galactosaminyltransferase (GT3), EC 2.4.1.92
   GT3 + UDP-N-acetyl-D-galactosamine -> GT2 + H+ + UDP  (cytosol)
   Genes: B4GALNT1

34. beta-1,3-galactosyltransferase (GT2), EC 2.4.1.62
   GT2 + UDP-galactose -> GT1c + H+ + UDP  (cytosol)
   Genes: B3GALT4

35. ST6 N-acetylgalactosaminide alpha-2,6-sialyltransferase (CMP-N-acetylneuraminate), EC 2.4.3.3
   CMP-N-acetylneuraminate + GT1c -> CMP + GQ1c + H+  (cytosol)
   Genes: ST6GALNAC2

36. beta-galactosidase (GA1), EC 3.2.1.23
   GA1 + H2O -> GA2 + galactose  (cytosol)
   Genes: LCT and GLB1L and GLB1 and TMPPE

37. ST3 beta-galactoside alpha-2,3-sialyltransferase (CMP-N-acetylneuraminate), EC 2.4.3.9
   CMP-N-acetylneuraminate + GA1 -> CMP + GM1 + H+  (cytosol)
   Genes: ST3GAL5

Genes: B4GALNT1, B3GALT4, ST3GAL1, ST3GAL4, ST3GAL2, LCT, GLB1L, GLB1, TMPPE, ST3GAL5, HEXB, HEXD, HEXA, ST8SIA5, ST6GALNAC5, ST6GALNAC4, ST6GALNAC6, ST6GALNAC3, NEU2, NEU3, NEU4, NEU1, ST8SIA1, ST6GALNAC2, GAL3ST1